A KEGG organism pathway
Organism: Clostridium perfringens 13 (Prokaryotes > Bacteria > Clostridia > Clostridium)
Derived from the reference map by orthology, which does not show that the pathway is active here.

## Interactions and regulation (reference wiring, genes placed by orthology)
* Orthophosphate is linked to the complex of CPE0640 [pstB] + CPE0639 [pstA] + CPE0638 [pstC] + CPE0636 [pstS]/CPE0637 [pstS] (relation type not given).
* Teichoic acid is linked to the complex of CPE0270 [tagH]/CPE0273 [tagH] + CPE0269 [tagG] (relation type not given).
* Spermidine/Putrescine is linked to the complex of CPE1968 [potA] + CPE1969 [potB] + CPE1970 [potC] + CPE1971 [potD] (relation type not given).
* Fe3+ is linked to the complex of CPE0440 [afuC] + CPE0439 [afuB] + CPE0233 [afuA]/CPE0438 [afuA]/CPE2247 [afuA] (relation type not given).
* Molybdate is linked to the complex of CPE2084 [modB] + CPE2085 [modA] (relation type not given).
* L-Arginine/L-Lysine/L-Histidine is linked to the complex of CPE0600 [artP] + CPE0601 [artQ] + CPE0602 [artR] (relation type not given).
* S-Methyl-L-cysteine is linked to the complex of CPE2092 [yxeO] + CPE2093 [yxeM] (relation type not given).
* Maltose/Maltodextrin is linked to CPE2345 [msmX] (relation type not given).
* Betaine/Choline/L-Proline is linked to the complex of CPE0557 [opuA] + CPE0558 [opuC] (relation type not given).
* Galactose oligosaccharide/Cyclomaltodextrin/Maltodextrin is linked to the complex of CPE2345 [msmX] + CPE2341 [ganQ] + CPE2342 [ganP] + CPE2343 [cycB] (relation type not given).
* Melibiose/Raffinose/Isomaltotriose is linked to CPE2345 [msmX] (relation type not given).
* Mannitol/D-Sorbitol is linked to CPE2345 [msmX] (relation type not given).
* Sucrose/Maltose/alpha,alpha-Trehalose is linked to CPE2345 [msmX] (relation type not given).
* Aldotetraouronic acid is linked to the complex of CPE2081 [lplC] + CPE2082 [lplB] + CPE1027 [lplA] group (CPE1027 [lplA], CPE1030 [lplA], CPE1257 [lplA], CPE2078 [lplA]) (relation type not given).
* Oligopeptide is linked to CPE2256 [oppA] (relation type not given).
* N-Acetyl-D-glucosamine is linked to the complex of CPE0578 [ngcG] + CPE0577 [ngcF] + CPE0576 [ngcE] (relation type not given).
* Cellobiose is linked to CPE2345 [msmX] (relation type not given).
* alpha-1,5-L-Arabinobiose/alpha-1,5-L-Arabinotriose/alpha-1,5-L-Arabinotetraose is linked to CPE2345 [msmX] (relation type not given).
* Chitobiose is linked to CPE2345 [msmX] (relation type not given).
* D-Glucose/D-Mannose is linked to CPE2345 [msmX] (relation type not given).
* Adenosine/Inosine/Uridine is linked to the complex of CPE1309 [bmpA]/CPE1580 [bmpA] + CPE1577 [nupC] + CPE1579 [nupA] + CPE1578 [nupB] (relation type not given).
* Zinc cation is linked to the complex of CPE1456 [znuC] + CPE1457 [znuB] + CPE2158 [znuA] (relation type not given).
* Methyl beta-D-galactoside is linked to the complex of CPE1342 [mglA] + CPE1343 [mglC] + CPE1341 [mglB] (relation type not given).
* AI-2/D-Ribose/D-Xylose is linked to the complex of CPE1630 [rbsA] + CPE1629 [rbsC] + CPE1628 [rbsB] (relation type not given).
* Cobalt ion is linked to the complex of CPE0194 [cbiQ] + CPE0192 [cbiM] + CPE0195 [cbiO] + CPE0193 [cbiN] (relation type not given).
* Nickel is linked to the complex of CPE0194 [cbiQ] + CPE0192 [cbiM] + CPE0195 [cbiO] (relation type not given).
* Biotin is linked to CPE1545 [bioY] (relation type not given).
* Biotin is linked to the complex of CPE1582 [ecfT]/CPE2372 [ecfT] + CPE2374 [ecfA1] + CPE1545 [bioY] + CPE2373 [ecfA2] (relation type not given).

## Genes
* CPE2085: probable molybdenum ABC transporter [K02020]
* CPE2084: probable molybdenum ABC transporter [K02018]
* CPE0233: probable iron(III) ABC transporter [K02012]
* CPE0438: probable ion-uptake ABC transporter [K02012]
* CPE2247: hypothetical protein [K02012]
* CPE0439: probable iron-uptake ABC transporter [K02011]
* CPE0440: probable ABC transporter [K02010; EC 7.2.2.7]
* CPE1971: probable spermidine/putrescine ABC transporter [K11069]
* CPE1970: probable spermidine/putrescine ABC transporter [K11070]
* CPE1969: probable spermidine/putrescine ABC transporter [K11071]
* CPE1968: probable spermidine/putrescine ABC transporter [K11072; EC 7.6.2.11]
* CPE0558: probable glycine betaine/carnitine/choline ABC transporter [K05845, K05846]
* CPE0557: probable glycine betaine/carnitine/choline ABC transporter [K05847; EC 7.6.2.9]
* CPE2345: probable maltose ABC transportor [K10112; EC 7.5.2.-]
* CPE2343: probable maltose ABC transporter [K15770]
* CPE2342: probable maltose ABC transporter [K15771]
* CPE2341: probable maltose ABC transporter [K15772]
* CPE1027: conserved hypothetical protein [K17318]
* CPE1030: conserved hypothetical protein [K17318]
* CPE1257: conserved hypothetical protein [K17318]
* CPE2078: conserved hypothetical protein [K17318]
* CPE2082: probable ABC transporter [K17319]
* CPE2081: probable ABC transporter [K17320]
* CPE0576: probable ABC transporter [K10200]
* CPE0577: probable ABC transporter [K10201]
* CPE0578: probable ABC transporter [K10202]
* CPE1309: conserved hypothetical protein [K07335]
* CPE1580: probable membrane lipoprotein TmpC precursor [K07335]
* CPE1578: probable ABC transporter [K23535]
* CPE1577: probable ABC transporter [K23536]
* CPE1579: probable ABC transporter [K23537]
* CPE1628: probable ribose ABC transporter [K10439]
* CPE1629: probable ribose ABC transporter [K10440]
* CPE1630: probable ribose ABC transporter [K10441; EC 7.5.2.7]
* CPE1631: probable ribose ABC transporter [K06726; EC 5.4.99.62]
* CPE1341: probable galactoside ABC transporter [K10540]
* CPE1343: probable galactoside ABC transporter [K10541]
* CPE1342: probable galactoside ABC transporter [K10542; EC 7.5.2.11]
* CPE0636: probable phosphate ABC transporter [K02040]
* CPE0637: probable phosphate ABC transporter [K02040]
* CPE0638: probable phosphate ABC transporter [K02037]
* CPE0639: probable phosphate ABC transporter [K02038]
* CPE0640: probable phosphate ABC transporter [K02036; EC 7.3.2.1]
* CPE2093: probable amino acid ABC transporter [K16961, K16962]
* CPE2092: probable amino acid ABC transporter [K16963]
* CPE0600: probable amino acid ABC transporter [K23059]
* CPE0601: probable amino acid ABC transporter [K17077]
* CPE0602: probable amino acid ABC transporter [K23060; EC 7.4.2.1]
* CPE2256: probable oligopeptide-binding protein [K15580]
* CPE2158: probable adhesin [K09815]
* CPE1457: probable ABC transporter [K09816]
* CPE1456: probable ABC transporter [K09817; EC 7.2.2.20]
* CPE0193: probable cobalt transport protein [K02009]
* CPE0192: probable cobalt transport protein [K02007]
* CPE0194: probable cobalt transport protein Q [K02008]
* CPE0195: probable cobalt transport ATP-binding protein O [K02006]
* CPE1545: biotin synthase [K03523]
* CPE1582: conserved hypothetical protein [K16785]
* CPE2372: conserved hypothetical protein [K16785]
* CPE2374: probable ABC transporter [K16786; EC 7.-.-.-]
* CPE2373: probable ABC transporter [K16787; EC 7.-.-.-]
* CPE0269: probable ABC transporter [K09692]
* CPE0270: probable ABC transporter [K09693; EC 7.5.2.4]
* CPE0273: probable ABC transporter [K09693; EC 7.5.2.4]
* CPE0300: cell-division protein [K09811]
* CPE0299: cell-division ATP-binding protein [K09812]
* CPE1526: probable ABC transporter [K18889]
* CPE1525: probable ABC transporter [K18890]
* CPE0379: probable ABC transporter [K18887]
* CPE0526: probable ABC transporter [K18887]
* CPE0380: probable ABC transporter [K18888]
* CPE0527: probable ABC transporter [K18888]
* CPE0784: probable ABC transporter [K18231]

The pathway described above: ABC transporters - Clostridium perfringens 13
KEGG pathway cpe02010
Class: Environmental Information Processing > Membrane transport
